Methionine metabolism in an organism or community that the file does not name
Subsystem of model with BCC7051 biomass (nachonase/corOryzae), a genome-scale metabolic model of an organism or community that the file does not name. It holds 3 reactions and 5 genes.

1. Cystathionine gamma-synthase, EC 2.5.1.48
   l-cysteine + o-phospho-l-homoserine -> l-cystathionine + succinate  (cytosol)
   Genes: OAory_01057210 or OAory_01070950 or OAory_01101860
   Note: Included by getModelFromHomology

2. Adenosylhomocysteinase, EC 3.3.1.1
   s-adenosyl-l-homocysteine -> adenosine + l-homocysteine  (cytosol)
   Genes: OAory_01103860
   Note: Included by getModelFromHomology

3. S-methyl-5-thioadenosine phosphorylase, EC 2.4.2.28
   phosphate + 5'-s-methyl-5'-thioadenosine -> adenine + s-methyl-5-thio-d-ribose 1-phosphate  (cytosol)
   Genes: OAory_01110130
   Note: Included by getModelFromHomology

Genes: OAory_01057210, OAory_01070950, OAory_01101860, OAory_01103860, OAory_01110130